One subsystem of Path2Models BMID000000140860, a genome-scale metabolic model of Myxococcus xanthus (strain DK 1622): 2 reactions and 1 gene.
The model assigns no subsystems; reactions are grouped by the KEGG pathway of their KEGG reaction, so a group may be only a fragment of its pathway. Arrows are two-way because the pipeline did not curate directions.

- H2O + 4-Fluoromuconolactone ⇌ 2 H(+) + maleylacetate + fluoride in the intracellular. 4-fluoromuconolactone lactonohydrolase (EC 3.1.1.45), encoded by MXAN_RS33335.
- H2O + 5-Fluoromuconolactone ⇌ 2 H(+) + maleylacetate + fluoride in the intracellular. 5-fluoromuconolactone lactonohydrolase (EC 3.1.1.45), encoded by MXAN_RS33335.

Subsystem: Fluorobenzoate degradation